EMBL GEMs Moraxella catarrhalis BBH18: NAD Metabolism
Organism: Moraxella catarrhalis BBH18
4 reactions and 2 genes.
The model file names no subsystems; reactions are grouped by the subsystem or pathway that their identifiers have in BiGG, VMH, KEGG or MetaCyc, so a group may be only a fragment of its pathway.

- ATP + Deamino-NAD+ + L-Glutamine + H2O → AMP + L-Glutamate + H+ + NAD+ + Diphosphate in the cytosol. Nicotinate-mononucleotide adenylyltransferase (EC 6.3.5.1), encoded by WP_003669375.1.
- H2O + NMN → Phosphate + N Ribosylnicotinamide C11H15N2O5 in the cytosol. Nicotinamide ribonucleotide phosphohydrolase (EC 3.1.3.5), encoded by DQN50_RS01505.
- ATP + Nicotinate D-ribonucleoside → ADP + H+ + Nicotinate D-ribonucleotide in the cytosol. Nicotinate D-ribonucleotide synthase (ATP) (EC 2.7.1.173), encoded by DQN50_RS01505.
- H2O + Nicotinate D-ribonucleotide → Phosphate + Nicotinate D-ribonucleoside in the cytosol. 5'-nucleotidase (EC 3.1.3.5), no gene assigned.